Thiamine metabolism in Staphylococcus aureus subsp. aureus N315
Subsystem of Staphylococcus aureus subsp. aureus N315_GCF_000009645.1.seed (wupeng1998/PEAR), a genome-scale metabolic model of Staphylococcus aureus subsp. aureus N315. It holds 9 reactions and 5 genes.
The model file names no subsystems; reactions are grouped by the subsystem or pathway that their identifiers have in BiGG, VMH, KEGG or MetaCyc, so a group may be only a fragment of its pathway.

reaction | equation | compartment | EC | gene rule | PMID
1-Deoxy-D-xylulose-5-phosphate pyruvate-lyase (carboxylating) | Pyruvate + H+ + Glyceraldehyde3-phosphate -> CO2 + 1-deoxy-D-xylulose5-phosphate | cytosol | 2.2.1.7 | - | -
2-methyl-4-amino-5-hydroxymethylpyrimidine-diphosphate:4-methyl-5-(2-phosphoethyl)-thiazole 2-methyl-4-aminopyridine-5-methenyltransferase | 4-Methyl-5--2-phosphoethyl-thiazole + 4-Amino-2-methyl-5-diphosphomethylpyrimidine -> PPi + Thiamine phosphate | cytosol | 2.5.1.3 | WP_000483153.1 | -
thiamin monophosphate phosphohydrolase | H2O + Thiamine phosphate -> Phosphate + Thiamin | cytosol | 3.1.3.-, 3.1.3.100, 3.1.3.2 | - | -
ATP:thiamine diphosphotransferase | ATP + Thiamin -> AMP + TPP + H+ | cytosol | 2.7.6.2 | WP_000547910.1 | -
Thiamin hydrolase | H2O + Thiamin -> H+ + Toxopyrimidine + 4-Methyl-5--2-hydroxyethyl-thiazole | cytosol | 3.5.99.2 | WP_000396077.1 | -
ATP:4-amino-5-hydroxymethyl-2-methylpyrimidine 5-phosphotransferase | ATP + Toxopyrimidine -> ADP + H+ + 4-Amino-5-phosphomethyl-2-methylpyrimidine | cytosol | 2.7.1.49 | WP_000594954.1 or WP_000594954.1 | -
ATP:4-amino-2-methyl-5-phosphomethylpyrimidine phosphotransferase | ATP + H+ + 4-Amino-5-phosphomethyl-2-methylpyrimidine -> ADP + 4-Amino-2-methyl-5-diphosphomethylpyrimidine | cytosol | 2.7.4.7 | WP_000594954.1 | -
thiamine-phosphate diphosphorylase | 2 H+ + 4-Amino-2-methyl-5-diphosphomethylpyrimidine + 2-(2-Carboxy-4-methylthiazol-5-yl)ethyl phosphate -> CO2 + PPi + Thiamine phosphate | cytosol | 2.5.1.3 | WP_000483153.1 | -
ATP:4-methyl-5-(2-hydroxyethyl)-thiazole 2-phosphotransferase | ATP + 4-Methyl-5--2-hydroxyethyl-thiazole -> ADP + H+ + 4-Methyl-5--2-phosphoethyl-thiazole | cytosol | 2.7.1.50 | WP_001108483.1 | -

Genes: WP_000483153.1, WP_000594954.1, WP_000547910.1, WP_000396077.1, WP_001108483.1